A KEGG organism pathway
Organism: Burkholderia cenocepacia DDS 22E-1 (Prokaryotes > Bacteria > Betaproteobacteria > Burkholderia)
Genes are placed on KEGG's reference pathway by orthology. The organism may not use every step.

[Reaction sequence 1]
1) L-Aspartate => 4-Phospho-L-aspartate. ATP + L-Aspartate <=> ADP + 4-Phospho-L-aspartate (R00480, EC 2.7.2.4). Catalysed by aspartate kinase: DM39_2150.
2) 4-Phospho-L-aspartate => L-Aspartate 4-semialdehyde. L-Aspartate 4-semialdehyde + Orthophosphate + NADP+ <=> 4-Phospho-L-aspartate + NADPH + H+ (R02291, EC 1.2.1.11). Catalysed by aspartate-semialdehyde dehydrogenase: asd (DM39_3966).
3) L-Aspartate 4-semialdehyde => (2S,4S)-4-Hydroxy-2,3,4,5-tetrahydrodipicolinate. L-Aspartate 4-semialdehyde + Pyruvate <=> (2S,4S)-4-Hydroxy-2,3,4,5-tetrahydrodipicolinate + H2O (R10147, EC 4.3.3.7). Catalysed by 4-hydroxy-tetrahydrodipicolinate synthase: DM39_4099, DM39_4867, dapA (DM39_3039), dapA (DM39_2168).
4) (2S,4S)-4-Hydroxy-2,3,4,5-tetrahydrodipicolinate => 2,3,4,5-Tetrahydrodipicolinate. 2,3,4,5-Tetrahydrodipicolinate + NAD+ + H2O <=> (2S,4S)-4-Hydroxy-2,3,4,5-tetrahydrodipicolinate + NADH + H+ (R04198, EC 1.17.1.8). Catalysed by 4-hydroxy-tetrahydrodipicolinate reductase: dapB (DM39_459). Alternatively: 2,3,4,5-Tetrahydrodipicolinate + NADP+ + H2O <=> (2S,4S)-4-Hydroxy-2,3,4,5-tetrahydrodipicolinate + NADPH + H+ (R04199, EC 1.17.1.8). Catalysed by 4-hydroxy-tetrahydrodipicolinate reductase: dapB.
5) 2,3,4,5-Tetrahydrodipicolinate => N-Succinyl-2-L-amino-6-oxoheptanedioate. Succinyl-CoA + 2,3,4,5-Tetrahydrodipicolinate + H2O <=> CoA + N-Succinyl-2-L-amino-6-oxoheptanedioate (R04365, EC 2.3.1.117). Catalysed by 2,3,4,5-tetrahydropyridine-2,6-dicarboxylate N-succinyltransferase: dapD (DM39_2092).
6) N-Succinyl-2-L-amino-6-oxoheptanedioate <=> N-Succinyl-LL-2,6-diaminoheptanedioate. N-Succinyl-LL-2,6-diaminoheptanedioate + 2-Oxoglutarate <=> N-Succinyl-2-L-amino-6-oxoheptanedioate + L-Glutamate (R04475, EC 2.6.1.17). Catalysed by acetylornithine/N-succinyldiaminopimelate aminotransferase: argD (DM39_2577); N-succinyldiaminopimelate aminotransferase: dapC (DM39_2091).
7) N-Succinyl-LL-2,6-diaminoheptanedioate => LL-2,6-Diaminoheptanedioate. N-Succinyl-LL-2,6-diaminoheptanedioate + H2O <=> Succinate + LL-2,6-Diaminoheptanedioate (R02734, EC 3.5.1.18). Catalysed by succinyl-diaminopimelate desuccinylase: dapE (DM39_2094).
8) LL-2,6-Diaminoheptanedioate <=> meso-2,6-Diaminoheptanedioate (R02735, EC 5.1.1.7). Catalysed by diaminopimelate epimerase: dapF (DM39_3177).
9) meso-2,6-Diaminoheptanedioate => L-Lysine. meso-2,6-Diaminoheptanedioate <=> L-Lysine + CO2 (R00451, EC 4.1.1.20). Catalysed by diaminopimelate decarboxylase: lysA (DM39_5733).

[Further reactions]
2-Oxoadipate <=> L-2-Aminoadipate. L-2-Aminoadipate + 2-Oxoglutarate <=> 2-Oxoadipate + L-Glutamate (R01939, EC 2.6.1.39). Catalysed by 2-aminoadipate transaminase: DM39_2460, DM39_4632.
meso-2,6-Diaminoheptanedioate => UDP-N-acetylmuramoyl-L-alanyl-gamma-D-glutamyl-meso-2,6-diaminopimelate. ATP + UDP-N-acetylmuramoyl-L-alanyl-D-glutamate + meso-2,6-Diaminoheptanedioate <=> ADP + Orthophosphate + UDP-N-acetylmuramoyl-L-alanyl-gamma-D-glutamyl-meso-2,6-diaminopimelate (R02788, EC 6.3.2.13). Catalysed by UDP-N-acetylmuramoyl-L-alanyl-D-glutamate--2,6-diaminopimelate ligase: murE (DM39_368).
UDP-N-acetylmuramoyl-L-alanyl-gamma-D-glutamyl-meso-2,6-diaminopimelate => UDP-N-acetylmuramoyl-L-alanyl-D-glutamyl-6-carboxy-L-lysyl-D-alanyl-D-alanine. ATP + UDP-N-acetylmuramoyl-L-alanyl-gamma-D-glutamyl-meso-2,6-diaminopimelate + D-Alanyl-D-alanine <=> ADP + Orthophosphate + UDP-N-acetylmuramoyl-L-alanyl-D-glutamyl-6-carboxy-L-lysyl-D-alanyl-D-alanine (R04617, EC 6.3.2.10). Catalysed by UDP-N-acetylmuramoyl-tripeptide--D-alanyl-D-alanine ligase: murF (DM39_369).
L-Homoserine <=> L-Aspartate 4-semialdehyde. L-Homoserine + NAD+ <=> L-Aspartate 4-semialdehyde + NADH + H+ (R01773, EC 1.1.1.3). Catalysed by homoserine dehydrogenase: DM39_1816.
L-Homoserine <=> L-Aspartate 4-semialdehyde. L-Homoserine + NADP+ <=> L-Aspartate 4-semialdehyde + NADPH + H+ (R01775, EC 1.1.1.3). Catalysed by homoserine dehydrogenase: DM39_1816.

The pathway described above: Lysine biosynthesis - Burkholderia cenocepacia DDS 22E-1
KEGG pathway bcen00300
Class: Metabolism > Amino acid metabolism

[Modules complete in this genome]
Lysine biosynthesis, succinyl-DAP pathway, aspartate => lysine (M00016)
